One subsystem of 645463.3.PATRIC.KEGGprot.bhi (csbl/cdifficile_diet_interactions), a genome-scale metabolic model of an organism or community that the file does not name: 3 reactions and 4 genes.
The model file names no subsystems; reactions are grouped by the subsystem or pathway that their identifiers have in BiGG, VMH, KEGG or MetaCyc, so a group may be only a fragment of its pathway.
The model names genes by KEGG entries, such as kphy:AOZ06_24390. These are probably homologs, not this organism's own genes.

1. 4-isopropenyl-7-methyloxepan-2-one lactonohydrolase, EC 3.1.1.83
   (4S,7R)-4-Isopropenyl-7-methyl-2-oxo-oxepanone + H2O => (3S)-6-Hydroxy-3-isopropenyl-heptanoate + H+  (cytosol)
   Genes: kphy:AOZ06_24390 or lmoi:VV02_16325

2. Perillyl-alcohol:NAD+ oxidoreductase, EC 1.1.1.144
   Perillyl alcohol + NAD <=> Perillaldehyde + NADH + H+  (cytosol)
   Genes: ag:AAC25032

3. Aldehyde:NAD+ oxidoreductase, EC 1.2.1.3
   Perillaldehyde + H2O + NAD <=> Perillic acid + NADH + 2 H+  (cytosol)
   Genes: cdc:CD196_2070

Subsystem: Limonene and pinene degradation